Drug metabolism - cytochrome P450 in Gardnerella vaginalis
Subsystem of 2702.511 (emmamglass/bacterialvaginosis_interactions), a genome-scale metabolic model of Gardnerella vaginalis. It holds 4 reactions and 2 genes.
The model file names no subsystems; reactions are grouped by the subsystem or pathway that their identifiers have in BiGG, VMH, KEGG or MetaCyc, so a group may be only a fragment of its pathway.
Gene identifiers with a prefix, such as abs:AZOBR_p1130155, appear to be sequence matches in KEGG and can belong to other species.

1. 4-Glutathionyl Cyclophosphamide Hydrolase, EC 2.5.1.18
   Aldophosphamide + GSH <-> 4-Glutathionyl cyclophosphamide + H2O  (cytosol)
   Genes: abs:AZOBR_p1130155

2. 2-phenyl-1,3-propanediol monocarbamate:NAD+ oxidoreductase, EC 1.1.1.1
   2-Phenyl-1,3-propanediol monocarbamate + NAD <-> 3-Carbamoyl-2-phenylpropionaldehyde + NADH + H+  (cytosol)
   Genes: gvg:HMPREF0421_20841

3. 4-hydroxy-5-phenyltetrahydro-1,3-oxazin-2-one:NAD+ oxidoreductase, EC 1.1.1.1
   4-Hydroxy-5-phenyltetrahydro-1,3-oxazin-2-one + NAD -> 5-Phenyl-1,3-oxazinane-2,4-dione + NADH + H+  (cytosol)
   Genes: gvg:HMPREF0421_20841

4. alcophosphamide:NAD+ oxidoreductase, EC 1.1.1.1
   NADH + H+ + Aldophosphamide <-> Alcophosphamide + NAD  (cytosol)
   Genes: gvg:HMPREF0421_20841